Phenylalanine metabolism - Corynebacterium diphtheriae HC01
KEGG pathway cdt00360
Organism: Corynebacterium diphtheriae HC01 (Prokaryotes > Bacteria > Actinomycetota > Corynebacterium)
Projected from a reference pathway through KEGG orthologs, so not all of it need apply to this organism.
Class: Metabolism > Amino acid metabolism

[Reactions]
Phenylpyruvate <=> L-Phenylalanine. L-Phenylalanine + 2-Oxoglutarate <=> Phenylpyruvate + L-Glutamate (R00694, EC 2.6.1.1, 2.6.1.9). Catalysed by aspartate aminotransferase: CDHC01_0696; histidinol-phosphate aminotransferase: CDHC01_0178, hisC (CDHC01_1503), CDHC01_1617.
